A KEGG organism pathway
Organism: Snodgrassella alvi (Prokaryotes > Bacteria > Betaproteobacteria > Snodgrassella)
Genes are placed on KEGG's reference pathway by orthology. The organism may not use every step.
Only part of this genome's gene assignments is listed here. (part 5 of 5)

## Further reactions
1-(5'-Phosphoribosyl)-5-amino-4-imidazolecarboxamide <=> 5-Amino-4-imidazolecarboxyamide. 1-(5'-Phosphoribosyl)-5-amino-4-imidazolecarboxamide + Diphosphate <=> 5-Amino-4-imidazolecarboxyamide + 5-Phospho-alpha-D-ribose 1-diphosphate (R04378, EC 2.4.2.7). Catalysed by adenine phosphoribosyltransferase: SALWKB2_1502.
IMP <=> Hypoxanthine. IMP + Diphosphate <=> Hypoxanthine + 5-Phospho-alpha-D-ribose 1-diphosphate (R01132, EC 2.4.2.8). Catalysed by hypoxanthine phosphoribosyltransferase: SALWKB2_2094.
Dimethylallyl diphosphate <=> tRNA containing 6-isopentenyladenosine. Dimethylallyl diphosphate + tRNA adenine <=> Diphosphate + tRNA containing 6-isopentenyladenosine (R01122, EC 2.5.1.75). Catalysed by tRNA dimethylallyltransferase: SALWKB2_0600.
D-Fructose 1-phosphate <=> Glycerone phosphate. D-Fructose 1-phosphate <=> Glycerone phosphate + D-Glyceraldehyde (R02568, EC 4.1.2.13). Catalysed by fructose-bisphosphate aldolase, class II: SALWKB2_1951.
D-Mannose <=> D-Mannose 6-phosphate. Protein N(pi)-phospho-L-histidine + D-Mannose <=> Protein histidine + D-Mannose 6-phosphate (R02630, EC 2.7.1.191). Catalysed by mannose PTS system EIIA component: SALWKB2_0055.
alpha-D-Glucose <=> beta-D-Glucose (R01602, EC 5.1.3.3). Catalysed by aldose 1-epimerase: SALWKB2_0795.
CTP <=> CMP. CTP + H2O <=> CMP + Diphosphate (R00515, EC 3.6.1.-). Catalysed by nucleoside triphosphate pyrophosphatase: SALWKB2_1734.
CMP <=> Cytidine. CMP + H2O <=> Cytidine + Orthophosphate (R00511, EC 3.1.3.5). Catalysed by 5'-nucleotidase: SALWKB2_2267; 5'/3'-nucleotidase: SALWKB2_0637.
CDP <=> CMP. ATP + CMP <=> ADP + CDP (R00512, EC 2.7.4.25). Catalysed by CMP/dCMP kinase: SALWKB2_1227.
dCTP <=> dUTP. dCTP + H2O <=> dUTP + Ammonia (R02325, EC 3.5.4.13). Catalysed by dCTP deaminase: SALWKB2_0572.
dUDP <=> dUMP. ATP + dUMP <=> ADP + dUDP (R02098, EC 2.7.4.9). Catalysed by dTMP kinase: SALWKB2_0460.
dUTP <=> UTP. UTP + Formate <=> dUTP + CO2 + H2O (R11635, EC 1.1.98.6). Catalysed by ribonucleoside-triphosphate reductase (formate): SALWKB2_2091.
CTP <=> dCTP. CTP + Formate <=> dCTP + CO2 + H2O (R11636, EC 1.1.98.6). Catalysed by ribonucleoside-triphosphate reductase (formate): SALWKB2_2091.
L-Serine <=> D-Serine (R00589, EC 5.1.1.10). Catalysed by amino-acid racemase: SALWKB2_1318.
L-Serine <=> 5,10-Methylenetetrahydromethanopterin. L-Serine + 5,6,7,8-Tetrahydromethanopterin <=> 5,10-Methylenetetrahydromethanopterin + Glycine + H2O (R09099, EC 2.1.2.1). Catalysed by glycine hydroxymethyltransferase: SALWKB2_0598.
N-Acetyl-D-glucosamine <=> N-Acetyl-alpha-D-glucosamine 1-phosphate. N-Acetyl-D-glucosamine + ATP <=> N-Acetyl-alpha-D-glucosamine 1-phosphate + ADP (R08968, EC 2.7.1.162, 2.7.1.-). Catalysed by N-acetylmuramate 1-kinase: SALWKB2_1661.
Chitobiose <=> N-Acetyl-D-glucosamine. Chitobiose + H2O <=> 2 N-Acetyl-D-glucosamine (R00022, EC 3.2.1.52). Catalysed by beta-N-acetylhexosaminidase: SALWKB2_0676.
Uroporphyrinogen I <=> Coproporphyrinogen I. Uroporphyrinogen I <=> Coproporphyrinogen I + 4 CO2 (R04972, EC 4.1.1.37). Catalysed by uroporphyrinogen decarboxylase: SALWKB2_1448.
Heme <=> Heme O. Heme + H2O + trans,trans-Farnesyl diphosphate <=> Heme O + Diphosphate (R07411, EC 2.5.1.141). Catalysed by heme o synthase: SALWKB2_0803.
Hydroxyproline <=> L-1-Pyrroline-3-hydroxy-5-carboxylate. Hydroxyproline + NAD+ <=> L-1-Pyrroline-3-hydroxy-5-carboxylate + NADH + H+ (R03291, EC 1.5.1.2). Catalysed by pyrroline-5-carboxylate reductase: SALWKB2_0228.
Hydroxyproline <=> L-1-Pyrroline-3-hydroxy-5-carboxylate. Hydroxyproline + NADP+ <=> L-1-Pyrroline-3-hydroxy-5-carboxylate + NADPH + H+ (R03293, EC 1.5.1.2). Catalysed by pyrroline-5-carboxylate reductase: SALWKB2_0228.
alpha-D-Ribose 1-phosphate <=> D-Ribose 5-phosphate (R01057, EC 5.4.2.2). Catalysed by phosphomannomutase / phosphoglucomutase: SALWKB2_1231.
UMP <=> UTP. UTP + H2O <=> UMP + Diphosphate (R00662, EC 3.6.1.-). Catalysed by nucleoside triphosphate pyrophosphatase: SALWKB2_1734.
UMP <=> Uridine. UMP + H2O <=> Uridine + Orthophosphate (R00963, EC 3.1.3.5). Catalysed by 5'-nucleotidase: SALWKB2_2267; 5'/3'-nucleotidase: SALWKB2_0637.
UMP <=> Uracil. UMP + Diphosphate <=> Uracil + 5-Phospho-alpha-D-ribose 1-diphosphate (R00966, EC 2.4.2.9). Catalysed by uracil phosphoribosyltransferase: SALWKB2_0968.
Thiamin diphosphate <=> Thiamin monophosphate. Thiamin diphosphate + H2O <=> Thiamin monophosphate + Orthophosphate (R00615, EC 3.6.1.-). Catalysed by ribosome biogenesis GTPase / thiamine phosphate phosphatase: SALWKB2_2170.
Thiamin diphosphate <=> Thiamin triphosphate. Thiamin diphosphate + ADP <=> Thiamin triphosphate + AMP (R11319, EC 2.7.4.3). Catalysed by adenylate kinase: SALWKB2_1135.
Inositol 1-phosphate <=> myo-Inositol. Inositol 1-phosphate + H2O <=> myo-Inositol + Orthophosphate (R01185, EC 3.1.3.25). Catalysed by myo-inositol-1(or 4)-monophosphatase: SALWKB2_1113.
Menaquinone <=> Menaquinol. Menaquinone + H+ + NADH <=> Menaquinol + NAD+ (R02964, EC 1.6.5.2). Catalysed by NAD(P)H dehydrogenase (quinone): SALWKB2_1325, SALWKB2_1975.
2-Polyprenyl-6-methoxyphenol <=> 2-Polyprenyl-6-methoxy-1,4-benzoquinone. 2-Polyprenyl-6-methoxyphenol + Oxygen <=> 2-Polyprenyl-6-methoxy-1,4-benzoquinone + H2O (R08773, EC 1.14.13.-). Catalysed by 2-octaprenyl-6-methoxyphenol hydroxylase: SALWKB2_1438.
2-Polyprenyl-6-methoxy-1,4-benzoquinone <=> 2-Polyprenyl-3-methyl-6-methoxy-1,4-benzoquinone. 2-Polyprenyl-6-methoxy-1,4-benzoquinone + S-Adenosyl-L-methionine <=> 2-Polyprenyl-3-methyl-6-methoxy-1,4-benzoquinone + S-Adenosyl-L-homocysteine (R08774). Catalysed by demethylmenaquinone methyltransferase / 2-methoxy-6-polyprenyl-1,4-benzoquinol methylase: SALWKB2_1336.
Links Ubiquinol and Ubiquinone. 2 Ubiquinol + Oxygen + 4 H+ <=> 2 Ubiquinone + 2 H2O + 4 H+ (R11325, EC 7.1.1.7). Catalysed by cytochrome bd ubiquinol oxidase subunit I: SALWKB2_0653; cytochrome bd ubiquinol oxidase subunit II: SALWKB2_0654.
Links Ubiquinol and Ubiquinone. 2 Ubiquinol + Oxygen + 8 H+ <=> 2 Ubiquinone + 2 H2O + 8 H+ (R11335, EC 7.1.1.3). Catalysed by cytochrome o ubiquinol oxidase subunit II: SALWKB2_0807; cytochrome o ubiquinol oxidase subunit I: SALWKB2_0806.
meso-2,6-Diaminoheptanedioate <=> UDP-N-acetylmuramoyl-L-alanyl-gamma-D-glutamyl-meso-2,6-diaminopimelate. ATP + UDP-N-acetylmuramoyl-L-alanyl-D-glutamate + meso-2,6-Diaminoheptanedioate <=> ADP + Orthophosphate + UDP-N-acetylmuramoyl-L-alanyl-gamma-D-glutamyl-meso-2,6-diaminopimelate (R02788, EC 6.3.2.13). Catalysed by UDP-N-acetylmuramoyl-L-alanyl-D-glutamate--2,6-diaminopimelate ligase: SALWKB2_1677.
UDP-N-acetylmuramoyl-L-alanyl-gamma-D-glutamyl-meso-2,6-diaminopimelate <=> UDP-N-acetylmuramoyl-L-alanyl-D-glutamyl-6-carboxy-L-lysyl-D-alanyl-D-alanine. ATP + UDP-N-acetylmuramoyl-L-alanyl-gamma-D-glutamyl-meso-2,6-diaminopimelate + D-Alanyl-D-alanine <=> ADP + Orthophosphate + UDP-N-acetylmuramoyl-L-alanyl-D-glutamyl-6-carboxy-L-lysyl-D-alanyl-D-alanine (R04617, EC 6.3.2.10). Catalysed by UDP-N-acetylmuramoyl-tripeptide--D-alanyl-D-alanine ligase: SALWKB2_1676.
UDP-N-acetylmuramoyl-L-alanyl-D-glutamyl-6-carboxy-L-lysyl-D-alanyl-D-alanine <=> Undecaprenyl-diphospho-N-acetylmuramoyl-L-alanyl-D-glutamyl-meso-2,6-diaminopimeloyl-D-alanyl-D-alanine. UDP-N-acetylmuramoyl-L-alanyl-D-glutamyl-6-carboxy-L-lysyl-D-alanyl-D-alanine + di-trans,poly-cis-Undecaprenyl phosphate <=> UMP + Undecaprenyl-diphospho-N-acetylmuramoyl-L-alanyl-D-glutamyl-meso-2,6-diaminopimeloyl-D-alanyl-D-alanine (R05630, EC 2.7.8.13). Catalysed by phospho-N-acetylmuramoyl-pentapeptide-transferase: SALWKB2_1675.
Undecaprenyl-diphospho-N-acetylmuramoyl-L-alanyl-D-glutamyl-meso-2,6-diaminopimeloyl-D-alanyl-D-alanine <=> Undecaprenyl-diphospho-N-acetylmuramoyl-(N-acetylglucosamine)-L-alanyl-D-glutamyl-meso-2,6-diaminopimeloyl-D-alanyl-D-alanine. Undecaprenyl-diphospho-N-acetylmuramoyl-L-alanyl-D-glutamyl-meso-2,6-diaminopimeloyl-D-alanyl-D-alanine + UDP-N-acetyl-alpha-D-glucosamine <=> Undecaprenyl-diphospho-N-acetylmuramoyl-(N-acetylglucosamine)-L-alanyl-D-glutamyl-meso-2,6-diaminopimeloyl-D-alanyl-D-alanine + UDP (R05032, EC 2.4.1.227). Catalysed by UDP-N-acetylglucosamine--N-acetylmuramyl-(pentapeptide) pyrophosphoryl-undecaprenol N-acetylglucosamine transferase: SALWKB2_1672.
L-Formylkynurenine <=> Formylanthranilate. L-Formylkynurenine + H2O <=> Formylanthranilate + L-Alanine (R03936, EC 3.7.1.3). Catalysed by kynureninase: SALWKB2_0716.
Anthranilate <=> L-Kynurenine. L-Kynurenine + H2O <=> Anthranilate + L-Alanine (R00987, EC 3.7.1.3). Catalysed by kynureninase: SALWKB2_0716.
3-Hydroxyanthranilate <=> Cinnavalininate. 2 3-Hydroxyanthranilate + 4 Oxygen <=> Cinnavalininate + 2 Superoxide + 2 Hydrogen peroxide + 2 H+ (R02670, EC 1.11.1.6). Catalysed by catalase: SALWKB2_1415.
Nicotinate D-ribonucleotide <=> Nicotinate. Nicotinate D-ribonucleotide + Diphosphate + ADP + Orthophosphate <=> Nicotinate + 5-Phospho-alpha-D-ribose 1-diphosphate + ATP + H2O + H+ (R01724, EC 6.3.4.21). Catalysed by nicotinate phosphoribosyltransferase: SALWKB2_1288.
Nicotinate D-ribonucleotide <=> Nicotinate D-ribonucleoside. Nicotinate D-ribonucleotide + H2O <=> Nicotinate D-ribonucleoside + Orthophosphate (R03346, EC 3.1.3.5). Catalysed by 5'-nucleotidase: SALWKB2_2267; 5'/3'-nucleotidase: SALWKB2_0637.
NAD+ <=> NADP+. ATP + NAD+ <=> ADP + NADP+ (R00104, EC 2.7.1.23). Catalysed by NAD+ kinase: SALWKB2_0601.
NAD+ <=> Nicotinamide. NAD+ + Histone N6-acetyl-L-lysine + H2O <=> Nicotinamide + Histone-L-lysine + O-Acetyl-ADP-ribose + H+ (R10633, EC 2.3.1.286). Catalysed by NAD-dependent protein deacetylase/lipoamidase: SALWKB2_1453.
NAD+ <=> Nicotinamide. NAD+ + Protein N6-acetyl-L-lysine + H2O <=> Nicotinamide + Protein lysine + O-Acetyl-ADP-ribose + H+ (R10634, EC 2.3.1.286). Catalysed by NAD-dependent protein deacetylase/lipoamidase: SALWKB2_1453.
NAD+ <=> NADP+. NADPH + NAD+ + H+ <=> NADP+ + NADH + H+ (R13176, EC 7.1.1.1). Catalysed by proton-translocating NAD(P)+ transhydrogenase subunit alpha: SALWKB2_1608; proton-translocating NAD(P)+ transhydrogenase subunit beta: SALWKB2_1607.
dGDP <=> dGMP. ATP + dGMP <=> ADP + dGDP (R02090, EC 2.7.4.8). Catalysed by guanylate kinase: SALWKB2_1471.
dCDP <=> dCMP. ATP + dCMP <=> ADP + dCDP (R01665, EC 2.7.4.25). Catalysed by CMP/dCMP kinase: SALWKB2_1227.
L-Alanine <=> L-Aspartate. L-Aspartate <=> L-Alanine + CO2 (R00397, EC 4.1.1.12). Catalysed by aspartate 4-decarboxylase: SALWKB2_1178.
L-Alanine <=> D-Alanine (R00401, EC 5.1.1.1). Catalysed by alanine racemase: SALWKB2_1797.
Formate <=> CO2. Formate + NAD+ <=> H+ + CO2 + NADH (R00519, EC 1.17.1.9). Catalysed by formate dehydrogenase major subunit: SALWKB2_0616.
L-Arginine <=> D-Arginine (R00567, EC 5.1.1.10). Catalysed by amino-acid racemase: SALWKB2_1318.
Indole <=> L-Tryptophan. L-Serine + Indole <=> L-Tryptophan + H2O (R00674, EC 4.2.1.20). Catalysed by tryptophan synthase alpha chain: SALWKB2_1812; tryptophan synthase beta chain: SALWKB2_1817.
3-Dehydroshikimate <=> Shikimate. Shikimate + PQQ <=> 3-Dehydroshikimate + PQQH2 (R02415, EC 1.1.5.8). Catalysed by quinate dehydrogenase (quinone): SALWKB2_0342.
Pyridoxal phosphate <=> Pyridoxamine phosphate. Pyridoxamine phosphate + H2O + Oxygen <=> Pyridoxal phosphate + Ammonia + Hydrogen peroxide (R00277, EC 1.4.3.5). Catalysed by pyridoxamine 5'-phosphate oxidase: SALWKB2_1002.
Pyridoxamine phosphate <=> Pyridoxamine. ATP + Pyridoxamine <=> ADP + Pyridoxamine phosphate (R02493, EC 2.7.1.35). Catalysed by pyridoxine kinase: SALWKB2_0230.
D-Glucono-1,5-lactone <=> D-Glucose. D-Glucose + Ubiquinone <=> D-Glucono-1,5-lactone + Ubiquinol (R06620, EC 1.1.5.2). Catalysed by quinoprotein glucose dehydrogenase: SALWKB2_0059.
O-Phospho-L-serine <=> L-Cysteine. O-Phospho-L-serine + Hydrogen sulfide <=> L-Cysteine + Orthophosphate (R07274, EC 2.5.1.47). Catalysed by cysteine synthase: SALWKB2_1275.
Thiamine <=> 5-(2-Hydroxyethyl)-4-methylthiazole + 4-Amino-5-hydroxymethyl-2-methylpyrimidine. Thiamine + H2O <=> 4-Amino-5-hydroxymethyl-2-methylpyrimidine + 5-(2-Hydroxyethyl)-4-methylthiazole + H+ (R02133, EC 3.5.99.2). Catalysed by thiaminase (transcriptional activator TenA): SALWKB2_0181.
4-Amino-5-aminomethyl-2-methylpyrimidine <=> 4-Amino-5-hydroxymethyl-2-methylpyrimidine. 4-Amino-5-aminomethyl-2-methylpyrimidine + H2O <=> 4-Amino-5-hydroxymethyl-2-methylpyrimidine + Ammonia (R09993, EC 3.5.99.2). Catalysed by thiaminase (transcriptional activator TenA): SALWKB2_0181.
dTTP <=> dTMP. dTTP + H2O <=> dTMP + Diphosphate (R11323, EC 3.6.1.-). Catalysed by nucleoside triphosphate pyrophosphatase: SALWKB2_1734.
Thymidine <=> dTMP. dTMP + H2O <=> Thymidine + Orthophosphate (R01569, EC 3.1.3.5). Catalysed by 5'-nucleotidase: SALWKB2_2267; 5'/3'-nucleotidase: SALWKB2_0637.
Biotin <=> Biotinyl-5'-AMP. ATP + Biotin <=> Diphosphate + Biotinyl-5'-AMP (R01074, EC 6.3.4.15). Catalysed by biotin---[acetyl-CoA-carboxylase] ligase / type III pantothenate kinase: SALWKB2_2237.
Biotinyl-5'-AMP <=> Holo-[carboxylase]. Biotinyl-5'-AMP + Apo-[carboxylase] <=> AMP + Holo-[carboxylase] (R05145, EC 6.3.4.15). Catalysed by biotin---[acetyl-CoA-carboxylase] ligase / type III pantothenate kinase: SALWKB2_2237.
Urea <=> HCO3-. Urea + 2 H2O <=> HCO3- + 2 Ammonia (R13420, EC 3.5.1.5). Catalysed by urease subunit alpha: SALWKB2_0447; urease subunit beta: SALWKB2_0446; urease subunit gamma: SALWKB2_0445.
HCO3- <=> CO2. HCO3- + H+ <=> CO2 + H2O (R10092, EC 4.2.1.1). Catalysed by carbonic anhydrase: SALWKB2_2139; carbonic anhydrase: SALWKB2_0165.
Tetrahydrobiopterin <=> 7,8-Dihydrobiopterin. Tetrahydrobiopterin + NADP+ <=> 7,8-Dihydrobiopterin + NADPH + H+ (R11765, EC 1.5.1.3). Catalysed by dihydrofolate reductase: SALWKB2_1210.
Reduced FMN <=> FMN. Reduced FMN + NADP+ <=> FMN + NADPH + H+ (R05706, EC 1.5.1.38). Catalysed by FMN reductase (NADPH): SALWKB2_1324.
Reduced FMN <=> Prenylated FMNH2. Dimethylallyl phosphate + Reduced FMN <=> Prenylated FMNH2 + Orthophosphate (R11225, EC 2.5.1.129). Catalysed by flavin prenyltransferase: SALWKB2_0591.
S-(Hydroxymethyl)glutathione <=> S-Formylglutathione. S-(Hydroxymethyl)glutathione + NAD+ <=> S-Formylglutathione + NADH + H+ (R06983, EC 1.1.1.284). Catalysed by S-(hydroxymethyl)glutathione dehydrogenase / alcohol dehydrogenase: SALWKB2_2103.
S-Formylglutathione <=> Formate. S-Formylglutathione + H2O <=> Formate + Glutathione (R00527, EC 3.1.2.12). Catalysed by S-formylglutathione hydrolase: SALWKB2_2104.
Molybdoenzyme molybdenum cofactor <=> Guanylyl molybdenum cofactor. Molybdoenzyme molybdenum cofactor + GTP <=> Guanylyl molybdenum cofactor + Diphosphate (R11581, EC 2.7.7.77). Catalysed by molybdenum cofactor guanylyltransferase: SALWKB2_0629.
Propanoate <=> Propanoyl phosphate. ATP + Propanoate <=> ADP + Propanoyl phosphate (R01353, EC 2.7.2.1). Catalysed by acetate kinase: SALWKB2_1342.
myo-Inositol 4-phosphate <=> myo-Inositol. myo-Inositol 4-phosphate + H2O <=> myo-Inositol + Orthophosphate (R01186, EC 3.1.3.25). Catalysed by myo-inositol-1(or 4)-monophosphatase: SALWKB2_1113.
Putrescine <=> 4-Aminobutyraldehyde. Putrescine + Pyruvate <=> 4-Aminobutyraldehyde + L-Alanine (R08714, EC 2.6.1.113). Catalysed by putrescine---pyruvate transaminase: SALWKB2_1043.
3,4-Dihydroxymandelaldehyde <=> 3,4-Dihydroxyphenylethyleneglycol. 3,4-Dihydroxyphenylethyleneglycol + NAD+ <=> 3,4-Dihydroxymandelaldehyde + NADH + H+ (R04880, EC 1.1.1.1). Catalysed by S-(hydroxymethyl)glutathione dehydrogenase / alcohol dehydrogenase: SALWKB2_2103; alcohol dehydrogenase, propanol-preferring: SALWKB2_0534, SALWKB2_0677.
sn-Glycerol 3-phosphate <=> Glycerone phosphate. sn-Glycerol 3-phosphate + NAD+ <=> Glycerone phosphate + NADH + H+ (R00842, EC 1.1.1.94). Catalysed by glycerol-3-phosphate dehydrogenase (NAD(P)+): SALWKB2_1837.
sn-Glycerol 3-phosphate <=> Glycerone phosphate. sn-Glycerol 3-phosphate + NADP+ <=> Glycerone phosphate + NADPH + H+ (R00844, EC 1.1.1.94). Catalysed by glycerol-3-phosphate dehydrogenase (NAD(P)+): SALWKB2_1837.
sn-Glycerol 3-phosphate <=> 1-Acyl-sn-glycerol 3-phosphate. Acyl phosphate + sn-Glycerol 3-phosphate <=> 1-Acyl-sn-glycerol 3-phosphate + Orthophosphate (R12241, EC 2.3.1.275). Catalysed by acyl phosphate:glycerol-3-phosphate acyltransferase: SALWKB2_1637.
1,2-Diacyl-sn-glycerol <=> Phosphatidate. ATP + 1,2-Diacyl-sn-glycerol <=> ADP + Phosphatidate (R02240, EC 2.7.1.107). Catalysed by diacylglycerol kinase (ATP): SALWKB2_1384.
CDP-diacylglycerol <=> Phosphatidylglycerophosphate. CDP-diacylglycerol + sn-Glycerol 3-phosphate <=> CMP + Phosphatidylglycerophosphate (R01801, EC 2.7.8.5). Catalysed by CDP-diacylglycerol---glycerol-3-phosphate 3-phosphatidyltransferase: SALWKB2_1436.
Phosphatidylglycerophosphate <=> Phosphatidylglycerol. Phosphatidylglycerophosphate + H2O <=> Phosphatidylglycerol + Orthophosphate (R02029, EC 3.1.3.27). Catalysed by phosphatidylglycerophosphatase A: SALWKB2_0264.
Cardiolipin <=> Phosphatidylglycerol. 2 Phosphatidylglycerol <=> Cardiolipin + Glycerol (R07390, EC 2.7.8.-). Catalysed by cardiolipin synthase A/B: SALWKB2_1447.
D-Glucose 6-phosphate <=> D-Fructose 6-phosphate (R00771, EC 5.3.1.9). Catalysed by glucose-6-phosphate isomerase: SALWKB2_2173.
Cys-Gly <=> Glycine + L-Cysteine. Cys-Gly + H2O <=> L-Cysteine + Glycine (R00899, EC 3.4.11.1, 3.4.11.2). Catalysed by leucyl aminopeptidase: SALWKB2_1428; aminopeptidase N: SALWKB2_2040.
Glutathione <=> R-S-Glutathione. RX + Glutathione <=> Halide + R-S-Glutathione (R03522, EC 2.5.1.18). Catalysed by glutathione S-transferase: SALWKB2_0544, SALWKB2_1268.
R-S-Cysteinylglycine <=> S-Substituted L-cysteine. R-S-Cysteinylglycine + H2O <=> S-Substituted L-cysteine + Glycine (R04951, EC 3.4.11.1, 3.4.11.2). Catalysed by leucyl aminopeptidase: SALWKB2_1428; aminopeptidase N: SALWKB2_2040.
Nitroalkane <=> Nitrite. Ethylnitronate + Oxygen + Reduced FMN <=> Acetaldehyde + Nitrite + FMN + H2O (R00025, EC 1.13.12.16). Catalysed by nitronate monooxygenase: SALWKB2_1344.
Peptide <=> L-Proline. Peptide + H2O <=> L-Proline + Peptide (R00135, EC 3.4.11.5). Catalysed by proline iminopeptidase: SALWKB2_0552.
L-Asparagine <=> L-Aspartate. L-Asparagine + H2O <=> L-Aspartate + Ammonia (R00485, EC 3.5.1.1). Catalysed by L-asparaginase: SALWKB2_0726.
ITP <=> IMP. ITP + H2O <=> IMP + Diphosphate (R00720, EC 3.6.1.66). Catalysed by XTP/dITP diphosphohydrolase: SALWKB2_0849.
ITP <=> IDP. ATP + IDP <=> ADP + ITP (R00722, EC 2.7.4.6). Catalysed by nucleoside-diphosphate kinase: SALWKB2_1223.
Ethanol <=> Acetaldehyde. Ethanol + NAD+ <=> Acetaldehyde + NADH + H+ (R00754, EC 1.1.1.1). Catalysed by S-(hydroxymethyl)glutathione dehydrogenase / alcohol dehydrogenase: SALWKB2_2103; alcohol dehydrogenase, propanol-preferring: SALWKB2_0534, SALWKB2_0677.
ADP-ribose <=> D-Ribose 5-phosphate. ADP-ribose + H2O <=> AMP + D-Ribose 5-phosphate (R01054, EC 3.6.1.13, 3.6.1.-). Catalysed by ADP-ribose diphosphatase: SALWKB2_0761.
Acyl-[acyl-carrier protein] <=> trans-2,3-Dehydroacyl-[acyl-carrier protein]. Acyl-[acyl-carrier protein] + NADP+ <=> trans-2,3-Dehydroacyl-[acyl-carrier protein] + NADPH + H+ (R01404, EC 1.3.1.10). Catalysed by enoyl-[acyl-carrier protein] reductase I: SALWKB2_1251.
Deoxycytidine <=> dCMP. dCMP + H2O <=> Deoxycytidine + Orthophosphate (R01664, EC 3.1.3.5). Catalysed by 5'-nucleotidase: SALWKB2_2267; 5'/3'-nucleotidase: SALWKB2_0637.
Butanoic acid <=> Butanoyl-CoA. Butanoyl-CoA + Acetate <=> Butanoic acid + Acetyl-CoA (R01179, EC 2.8.3.8). Catalysed by acetate CoA/acetoacetate CoA-transferase alpha subunit: SALWKB2_0335, SALWKB2_1749; acetate CoA/acetoacetate CoA-transferase beta subunit: SALWKB2_0336, SALWKB2_1750.
Pyridoxal <=> Pyridoxamine. Pyridoxamine + H2O + Oxygen <=> Pyridoxal + Ammonia + Hydrogen peroxide (R01710, EC 1.4.3.5). Catalysed by pyridoxamine 5'-phosphate oxidase: SALWKB2_1002.
Pyridoxal <=> Pyridoxine. Pyridoxine + Oxygen <=> Pyridoxal + Hydrogen peroxide (R01711, EC 1.4.3.5). Catalysed by pyridoxamine 5'-phosphate oxidase: SALWKB2_1002.
(R)-S-Lactoylglutathione <=> (R)-Lactate. (R)-S-Lactoylglutathione + H2O <=> Glutathione + (R)-Lactate (R01736, EC 3.1.2.6). Catalysed by hydroxyacylglutathione hydrolase: SALWKB2_0762, SALWKB2_2130.
O-Acetyl-L-homoserine <=> L-Homoserine. Acetyl-CoA + L-Homoserine <=> CoA + O-Acetyl-L-homoserine (R01776, EC 2.3.1.31). Catalysed by homoserine O-acetyltransferase/O-succinyltransferase: SALWKB2_1303.
Quinate <=> 3-Dehydroquinate. Quinate + PQQ <=> PQQH2 + 3-Dehydroquinate (R01873, EC 1.1.5.8). Catalysed by quinate dehydrogenase (quinone): SALWKB2_0342.
Nicotinamide-beta-riboside <=> Nicotinamide D-ribonucleotide. Nicotinamide D-ribonucleotide + H2O <=> Nicotinamide-beta-riboside + Orthophosphate (R02323, EC 3.1.3.5). Catalysed by 5'-nucleotidase: SALWKB2_2267; 5'/3'-nucleotidase: SALWKB2_0637.
Nicotinamide D-ribonucleotide <=> NAD+. ATP + Nicotinamide D-ribonucleotide <=> Diphosphate + NAD+ (R00137, EC 2.7.7.18). Catalysed by nicotinate-nucleotide adenylyltransferase: SALWKB2_2138.
Nicotinamide D-ribonucleotide <=> Nicotinate D-ribonucleotide. Nicotinamide D-ribonucleotide + H2O <=> Nicotinate D-ribonucleotide + Ammonia (R02322, EC 3.5.1.42). Catalysed by nicotinamide-nucleotide amidase: SALWKB2_2174.
Deoxyuridine <=> dUMP. dUMP + H2O <=> Deoxyuridine + Orthophosphate (R02102, EC 3.1.3.5). Catalysed by 5'-nucleotidase: SALWKB2_2267; 5'/3'-nucleotidase: SALWKB2_0637.
(R)-S-Lactoylglutathione <=> Methylglyoxal. (R)-S-Lactoylglutathione <=> Glutathione + Methylglyoxal (R02530, EC 4.4.1.5). Catalysed by lactoylglutathione lyase: SALWKB2_1611.
beta-D-Fructose 6-phosphate <=> alpha-D-Glucose 6-phosphate. alpha-D-Glucose 6-phosphate <=> beta-D-Fructose 6-phosphate (R02740, EC 5.3.1.9). Catalysed by glucose-6-phosphate isomerase: SALWKB2_2173.
3-Oxoacyl-[acyl-carrier protein] <=> (3R)-3-Hydroxyacyl-[acyl-carrier protein]. (3R)-3-Hydroxyacyl-[acyl-carrier protein] + NADP+ <=> 3-Oxoacyl-[acyl-carrier protein] + NADPH + H+ (R02767, EC 1.1.1.100). Catalysed by 3-oxoacyl-[acyl-carrier protein] reductase: SALWKB2_0440, SALWKB2_1779.
(3R)-3-Hydroxyacyl-[acyl-carrier protein] <=> trans-2,3-Dehydroacyl-[acyl-carrier protein]. (3R)-3-Hydroxyacyl-[acyl-carrier protein] <=> trans-2,3-Dehydroacyl-[acyl-carrier protein] + H2O (R10208, EC 4.2.1.59). Catalysed by 3-hydroxyacyl-[acyl-carrier-protein] dehydratase: SALWKB2_0050.
UDP-N-acetylmuramoyl-L-alanine <=> UDP-N-acetylmuramoyl-L-alanyl-D-glutamate. ATP + UDP-N-acetylmuramoyl-L-alanine + D-Glutamate <=> ADP + Orthophosphate + UDP-N-acetylmuramoyl-L-alanyl-D-glutamate (R02783, EC 6.3.2.9). Catalysed by UDP-N-acetylmuramoylalanine--D-glutamate ligase: SALWKB2_1674.
UDP-N-acetylmuramoyl-L-alanyl-gamma-D-glutamyl-L-lysine <=> UDPMurNAc(oyl-L-Ala-D-gamma-Glu-L-Lys-D-Ala-D-Ala). ATP + UDP-N-acetylmuramoyl-L-alanyl-gamma-D-glutamyl-L-lysine + D-Alanyl-D-alanine <=> ADP + Orthophosphate + UDPMurNAc(oyl-L-Ala-D-gamma-Glu-L-Lys-D-Ala-D-Ala) (R04573, EC 6.3.2.10). Catalysed by UDP-N-acetylmuramoyl-tripeptide--D-alanyl-D-alanine ligase: SALWKB2_1676.
UDPMurNAc(oyl-L-Ala-D-gamma-Glu-L-Lys-D-Ala-D-Ala) <=> MurAc(oyl-L-Ala-D-gamma-Glu-L-Lys-D-Ala-D-Ala)-diphospho-undecaprenol. UDPMurNAc(oyl-L-Ala-D-gamma-Glu-L-Lys-D-Ala-D-Ala) + di-trans,poly-cis-Undecaprenyl phosphate <=> UMP + MurAc(oyl-L-Ala-D-gamma-Glu-L-Lys-D-Ala-D-Ala)-diphospho-undecaprenol (R05629, EC 2.7.8.13). Catalysed by phospho-N-acetylmuramoyl-pentapeptide-transferase: SALWKB2_1675.
MurAc(oyl-L-Ala-D-gamma-Glu-L-Lys-D-Ala-D-Ala)-diphospho-undecaprenol <=> Undecaprenyl-diphospho-N-acetylmuramoyl-(N-acetylglucosamine)-L-alanyl-gamma-D-glutamyl-L-lysyl-D-alanyl-D-alanine. MurAc(oyl-L-Ala-D-gamma-Glu-L-Lys-D-Ala-D-Ala)-diphospho-undecaprenol + UDP-N-acetyl-alpha-D-glucosamine <=> Undecaprenyl-diphospho-N-acetylmuramoyl-(N-acetylglucosamine)-L-alanyl-gamma-D-glutamyl-L-lysyl-D-alanyl-D-alanine + UDP (R05662, EC 2.4.1.227). Catalysed by UDP-N-acetylglucosamine--N-acetylmuramyl-(pentapeptide) pyrophosphoryl-undecaprenol N-acetylglucosamine transferase: SALWKB2_1672.
XTP <=> Xanthosine 5'-phosphate. XTP + H2O <=> Xanthosine 5'-phosphate + Diphosphate (R02720, EC 3.6.1.66). Catalysed by XTP/dITP diphosphohydrolase: SALWKB2_0849.
Pantetheine <=> Pantetheine 4'-phosphate. ATP + Pantetheine <=> ADP + Pantetheine 4'-phosphate (R02971, EC 2.7.1.33). Catalysed by biotin---[acetyl-CoA-carboxylase] ligase / type III pantothenate kinase: SALWKB2_2237.
3-Mercaptolactate <=> Mercaptopyruvate. 3-Mercaptolactate + NAD+ <=> Mercaptopyruvate + NADH + H+ (R03104, EC 1.1.1.27). Catalysed by L-lactate dehydrogenase: SALWKB2_2218.
UDP-N-acetylmuramoyl-L-alanine <=> UDP-N-acetylmuramate. ATP + UDP-N-acetylmuramate + L-Alanine <=> ADP + Orthophosphate + UDP-N-acetylmuramoyl-L-alanine (R03193, EC 6.3.2.8). Catalysed by UDP-N-acetylmuramate--alanine ligase: SALWKB2_1671.
3-Hydroxyphenylacetate <=> 3,4-Dihydroxyphenylacetate. 3-Hydroxyphenylacetate + Oxygen + NADH + H+ <=> 3,4-Dihydroxyphenylacetate + NAD+ + H2O (R03299, EC 1.14.14.9). Catalysed by flavin reductase (NADH): SALWKB2_1950.
2-Carboxy-2,5-dihydro-5-oxofuran-2-acetate <=> 2-Oxo-2,3-dihydrofuran-5-acetate. 2-Carboxy-2,5-dihydro-5-oxofuran-2-acetate <=> 2-Oxo-2,3-dihydrofuran-5-acetate + CO2 (R03470, EC 4.1.1.44). Catalysed by 4-carboxymuconolactone decarboxylase: SALWKB2_2071.
3'-AMP <=> Adenosine. 3'-AMP + H2O <=> Adenosine + Orthophosphate (R01562, EC 3.1.3.6). Catalysed by 5'/3'-nucleotidase: SALWKB2_0637.
3'-UMP <=> Uridine. 3'-UMP + H2O <=> Uridine + Orthophosphate (R01877, EC 3.1.3.6). Catalysed by 5'/3'-nucleotidase: SALWKB2_0637.
Carbamate <=> Carbamoyl phosphate. ATP + Carbamate <=> ADP + Carbamoyl phosphate (R01395, EC 6.3.5.5). Catalysed by carbamoyl-phosphate synthase large subunit: SALWKB2_1489; carbamoyl-phosphate synthase small subunit: SALWKB2_1491.
Glutaminyl-tRNA <=> L-Glutamine. ATP + L-Glutamine + tRNA(Gln) <=> AMP + Diphosphate + Glutaminyl-tRNA (R03652, EC 6.1.1.18). Catalysed by glutaminyl-tRNA synthetase: SALWKB2_0399.
Phylloquinone <=> Phylloquinol. Phylloquinone + NADH + H+ <=> Phylloquinol + NAD+ (R03816, EC 1.6.5.2). Catalysed by NAD(P)H dehydrogenase (quinone): SALWKB2_1325, SALWKB2_1975.
Glutaminyl-tRNA <=> L-Glutamyl-tRNA(Gln). Glutaminyl-tRNA + L-Glutamate + Orthophosphate + ADP <=> L-Glutamyl-tRNA(Gln) + L-Glutamine + ATP + H2O (R03905, EC 6.3.5.7). Catalysed by aspartyl-tRNA(Asn)/glutamyl-tRNA(Gln) amidotransferase subunit A: SALWKB2_1102; aspartyl-tRNA(Asn)/glutamyl-tRNA(Gln) amidotransferase subunit B: SALWKB2_1101; aspartyl-tRNA(Asn)/glutamyl-tRNA(Gln) amidotransferase subunit C: SALWKB2_1103.
3'-CMP <=> Cytidine. 3'-CMP + H2O <=> Cytidine + Orthophosphate (R02370, EC 3.1.3.6). Catalysed by 5'/3'-nucleotidase: SALWKB2_0637.
Selenohomocysteine <=> L-Selenomethionine. Selenohomocysteine + 5-Methyltetrahydropteroyltri-L-glutamate <=> L-Selenomethionine + Tetrahydropteroyltri-L-glutamate (R09365, EC 2.1.1.14). Catalysed by 5-methyltetrahydropteroyltriglutamate--homocysteine methyltransferase: SALWKB2_2283.
L-Selenomethionine <=> Selenomethionyl-tRNA(Met). ATP + L-Selenomethionine + tRNA(Met) <=> AMP + Diphosphate + Selenomethionyl-tRNA(Met) (R04773, EC 6.1.1.10). Catalysed by methionyl-tRNA synthetase: SALWKB2_1790.
Guanosine 3'-phosphate <=> Guanosine. Guanosine 3'-phosphate + H2O <=> Guanosine + Orthophosphate (R02148, EC 3.1.3.6). Catalysed by 5'/3'-nucleotidase: SALWKB2_0637.
trans-3-Chloroallyl aldehyde <=> trans-3-Chloro-2-propene-1-ol. trans-3-Chloro-2-propene-1-ol + NAD+ <=> trans-3-Chloroallyl aldehyde + NADH + H+ (R05233, EC 1.1.1.1). Catalysed by S-(hydroxymethyl)glutathione dehydrogenase / alcohol dehydrogenase: SALWKB2_2103; alcohol dehydrogenase, propanol-preferring: SALWKB2_0534, SALWKB2_0677.
cis-3-Chloroallyl aldehyde <=> cis-3-Chloro-2-propene-1-ol. cis-3-Chloro-2-propene-1-ol + NAD+ <=> cis-3-Chloroallyl aldehyde + NADH + H+ (R05234, EC 1.1.1.1). Catalysed by S-(hydroxymethyl)glutathione dehydrogenase / alcohol dehydrogenase: SALWKB2_2103; alcohol dehydrogenase, propanol-preferring: SALWKB2_0534, SALWKB2_0677.
L-Allothreonine <=> Glycine. L-Allothreonine <=> Glycine + Acetaldehyde (R06171, EC 4.1.2.48). Catalysed by threonine aldolase: SALWKB2_0006.
(6Z,9Z,12Z)-Octadecatrienoic acid <=> Linoleate. Linoleate + 2 Reduced ferredoxin + Oxygen + 2 H+ <=> (6Z,9Z,12Z)-Octadecatrienoic acid + 2 Oxidized ferredoxin + 2 H2O (R07063, EC 1.14.19.46). Catalysed by sn-1 linoleoyl-lipid 6-desaturase: SALWKB2_0699.
FADH2 <=> FAD. FADH2 + NAD+ <=> FAD + NADH + H+ (R09748, EC 1.5.1.36). Catalysed by flavin reductase (NADH): SALWKB2_1950.
Reduced riboflavin <=> Riboflavin. Reduced riboflavin + NAD+ <=> Riboflavin + NADH + H+ (R09750, EC 1.5.1.36). Catalysed by flavin reductase (NADH): SALWKB2_1950.
L-Allothreonine <=> L-2-Amino-3-oxobutanoic acid. L-Allothreonine + NADP+ <=> L-2-Amino-3-oxobutanoic acid + NADPH + H+ (R10851, EC 1.1.1.381). Catalysed by 3-hydroxy acid dehydrogenase / malonic semialdehyde reductase: SALWKB2_0692.
(S)-2-Aminobutanoate <=> 2-Oxobutanoate. (S)-2-Aminobutanoate + 2-Oxoglutarate <=> 2-Oxobutanoate + L-Glutamate (R10991, EC 2.6.1.42). Catalysed by branched-chain amino acid aminotransferase: SALWKB2_1248.
(S)-2-Aminobutanoate <=> gamma-L-Glutamyl-L-2-aminobutyrate. ATP + L-Glutamate + (S)-2-Aminobutanoate <=> ADP + Orthophosphate + gamma-L-Glutamyl-L-2-aminobutyrate (R10993, EC 6.3.2.2). Catalysed by glutamate---cysteine ligase: SALWKB2_1387.
gamma-L-Glutamyl-L-2-aminobutyrate <=> Ophthalmate. ATP + gamma-L-Glutamyl-L-2-aminobutyrate + Glycine <=> ADP + Orthophosphate + Ophthalmate (R10994, EC 6.3.2.3). Catalysed by glutathione synthase: SALWKB2_1385.
H. pylori KDO2-lipid IVA <=> Stearoyl-KDO2-lipid IVA. Octadecanoyl-[acyl-carrier protein] + H. pylori KDO2-lipid IVA <=> Stearoyl-KDO2-lipid IVA + Acyl-carrier protein (R12193, EC 2.3.1.-). Catalysed by Kdo2-lipid IVA lauroyltransferase/acyltransferase: SALWKB2_0290, SALWKB2_0298.
Acyl-[acyl-carrier protein] <=> Acyl phosphate. Acyl-[acyl-carrier protein] + Orthophosphate <=> Acyl phosphate + Acyl-carrier protein (R12240, EC 2.3.1.274). Catalysed by phosphate acyltransferase: SALWKB2_1783.
Acyl-[acyl-carrier protein] + Malonyl-[acyl-carrier protein] <=> 3-Oxoacyl-[acyl-carrier protein] + CO2 + Acyl-carrier protein (R02768, EC 2.3.1.179, 2.3.1.41). Catalysed by 3-oxoacyl-[acyl-carrier-protein] synthase I: SALWKB2_0438; 3-oxoacyl-[acyl-carrier-protein] synthase II: SALWKB2_0441, SALWKB2_1839.

## Other genes on the map
SALWKB2_0655: hypothetical protein [K00424; EC 7.1.1.7]
SALWKB2_2079: ATP synthase C chain [K02110]
SALWKB2_2076: ATP synthase alpha chain [K02111; EC 7.1.2.2, 7.2.2.1]
SALWKB2_2074: ATP synthase beta chain [K02112; EC 7.1.2.2, 7.2.2.1]
SALWKB2_1678: Cell division protein FtsI [Peptidoglycan synthetase] [K03587; EC 3.4.16.4]
SALWKB2_0783: Monofunctional biosynthetic peptidoglycan transglycosylase [K03814; EC 2.4.99.28]
SALWKB2_1458: Multimodular transpeptidase-transglycosylase [K05366; EC 2.4.99.28, 3.4.16.4]
SALWKB2_1107: Penicillin-binding protein 2 (PBP-2) [K05515; EC 3.4.16.4]
SALWKB2_0823: D-alanyl-D-alanine carboxypeptidase [K07258; EC 3.4.16.4]

This pathway is Metabolic pathways - Snodgrassella alvi.
KEGG pathway salv01100

## Modules complete in this genome
Valine/isoleucine biosynthesis, pyruvate => valine / 2-oxobutanoate => isoleucine (M00019)
Cysteine biosynthesis, serine => cysteine (M00021)
Shikimate pathway, phosphoenolpyruvate + erythrose-4P => chorismate (M00022)
Tryptophan biosynthesis, chorismate => tryptophan (M00023)
Phenylalanine biosynthesis, chorismate => phenylpyruvate => phenylalanine (M00024)
Tyrosine biosynthesis, chorismate => HPP => tyrosine (M00025)
Tetrahydrofolate biosynthesis, GTP => THF (M00126)
Histidine biosynthesis, PRPP => histidine (M00026)
Ornithine biosynthesis, glutamate => ornithine (M00028)
De novo purine biosynthesis, PRPP + glutamine => IMP (M00048)
Adenine ribonucleotide biosynthesis, IMP => ADP,ATP (M00049)
Guanine ribonucleotide biosynthesis, IMP => GDP,GTP (M00050)
Pyrimidine ribonucleotide biosynthesis, UMP => UDP/UTP,CDP/CTP (M00052)
Deoxyribonucleotide biosynthesis, ADP/GDP/CDP/UDP => dATP/dGTP/dCTP/dUTP (M00053)
beta-Oxidation, acyl-CoA synthesis (M00086)
CMP-KDO biosynthesis, ribulose-5P => CMP-KDO (M00063)
C1-unit interconversion, prokaryotes (M00140)
Cytochrome bd ubiquinol oxidase (M00153)
NADH:quinone oxidoreductase, prokaryotes (M00144)
Succinate dehydrogenase, prokaryotes (M00149)
Citrate cycle, first carbon oxidation, oxaloacetate => 2-oxoglutarate (M00010)
Citrate cycle, second carbon oxidation, 2-oxoglutarate => oxaloacetate (M00011)
PRPP biosynthesis, ribose-5P => PRPP (M00005)
NAD biosynthesis, aspartate => quinolinate => NAD (M00115)
Glutathione biosynthesis, glutamate => glutathione (M00118)
Pentose phosphate pathway, non-oxidative phase, fructose-6P => ribose-5P (M00007)
Proline biosynthesis, glutamate => proline (M00015)
Lysine biosynthesis, succinyl-DAP pathway, aspartate => lysine (M00016)
Threonine biosynthesis, aspartate => homoserine => threonine (M00018)
Coenzyme A biosynthesis, pantothenate => CoA (M00120)
Heme biosynthesis, plants and bacteria, glutamate => heme (M00121)
Isoleucine biosynthesis, threonine => 2-oxobutanoate => isoleucine (M00570)
Pimeloyl-ACP biosynthesis, BioC-BioH pathway, malonyl-ACP => pimeloyl-ACP (M00572)
F-type ATPase, prokaryotes and chloroplasts (M00157)
Phosphate acetyltransferase-acetate kinase pathway, acetyl-CoA => acetate (M00579)
Leucine biosynthesis, 2-oxoisovalerate => 2-oxoisocaproate (M00432)
Fatty acid biosynthesis, initiation (M00082)
Fatty acid biosynthesis, elongation (M00083)
CAM (Crassulacean acid metabolism), dark (M00168)
Pyruvate oxidation, pyruvate => acetyl-CoA (M00307)
Phosphatidylethanolamine (PE) biosynthesis, PA => PS => PE (M00093)
Arginine biosynthesis, ornithine => arginine (M00844)
Siroheme biosynthesis, glutamyl-tRNA => siroheme (M00846)
dTDP-L-Rha biosynthesis, Glc-1P => dTDP-L-Rha (M00793)
Lipoic acid biosynthesis, plants and bacteria, octanoyl-ACP => dihydrolipoyl-E2/H (M00881)
Molybdenum cofactor biosynthesis, GTP => molybdenum cofactor (M00880)
Pyrimidine deoxyribonucleotide biosynthesis, UDP => dTTP (M00938)
UDP-GlcNAc biosynthesis, prokaryotes, Fru-6P => UDP-GlcNAc (M00909)
UDP-MurNAc biosynthesis, Fru-6P => UDP-MurNAc (M00995)
PreQ1 biosynthesis, GTP => 7-Aminomethyl-7-deazaguanine (M00988)
UDP-MurNAc biosynthesis, anhMurNAc => UDP-MurNAc (M00996)

## Related pathways
Glycolysis / Gluconeogenesis; Citrate cycle (TCA cycle); Pentose phosphate pathway; Pentose and glucuronate interconversions; Fructose and mannose metabolism; Galactose metabolism; Fatty acid biosynthesis; Fatty acid degradation; Ubiquinone and other terpenoid-quinone biosynthesis; Oxidative phosphorylation; Arginine biosynthesis; Purine metabolism; Pyrimidine metabolism; Alanine, aspartate and glutamate metabolism; Glycine, serine and threonine metabolism; Monobactam biosynthesis; Cysteine and methionine metabolism; Valine, leucine and isoleucine degradation; Valine, leucine and isoleucine biosynthesis; Lysine biosynthesis; Lysine degradation; Arginine and proline metabolism; Carbapenem biosynthesis; Histidine metabolism; Tyrosine metabolism; Phenylalanine metabolism; Benzoate degradation; Tryptophan metabolism; Phenylalanine, tyrosine and tryptophan biosynthesis; Novobiocin biosynthesis; beta-Alanine metabolism; Taurine and hypotaurine metabolism; Selenocompound metabolism; Cyanoamino acid metabolism; D-Amino acid metabolism; Glutathione metabolism; Starch and sucrose metabolism; Amino sugar and nucleotide sugar metabolism; Streptomycin biosynthesis; Polyketide sugar unit biosynthesis; Acarbose and validamycin biosynthesis; Lipopolysaccharide biosynthesis; O-Antigen nucleotide sugar biosynthesis; Exopolysaccharide biosynthesis; Peptidoglycan biosynthesis; Teichoic acid biosynthesis; Glycerolipid metabolism; Inositol phosphate metabolism; Glycerophospholipid metabolism; Pyruvate metabolism; Chloroalkane and chloroalkene degradation; Naphthalene degradation; Aminobenzoate degradation; Glyoxylate and dicarboxylate metabolism; Nitrotoluene degradation; Propanoate metabolism; Butanoate metabolism; C5-Branched dibasic acid metabolism; One carbon pool by folate; Methane metabolism; Carbon fixation by Calvin cycle; Other carbon fixation pathways; Thiamine metabolism; Riboflavin metabolism; Vitamin B6 metabolism; Nicotinate and nicotinamide metabolism; Pantothenate and CoA biosynthesis; Biotin metabolism; Lipoic acid metabolism; Folate biosynthesis; Porphyrin metabolism; Terpenoid backbone biosynthesis; Carotenoid biosynthesis; Nitrogen metabolism; Sulfur metabolism; Biosynthesis of various plant secondary metabolites; Biosynthesis of siderophore group nonribosomal peptides
